Organism: Bos taurus
Category: Metabolic

## Description
A triglyceride (TG, triacylglycerol, TAG, or triacylglyceride) is an ester derived from glycerol and three fatty acids. Triglycerides are the main constituents of body fat in humans and other animals, as well as vegetable fat. They are also present in the blood to enable the bidirectional transference of adipose fat and blood glucose from the liver, and are a major component of human skin oils (Wikipedia). De novo biosynthesis of triglycerides is also known as the phosphatidic acid pathway, and it is mainly associated with the liver and adipose tissue. All membrane-localized enzymes are coloured dark green in the image. First, dihydroxyacetone phosphate (or glycerone phosphate) from glycolysis is used by the cytosolic enzyme glycerol-3-phosphate dehydrogenase [NAD(+)] to synthesize sn-glycerol 3-phosphate. Second, the mitochondrial outer membrane enzyme glycerol-3-phosphate acyltransferase esterifies an acyl-group to the sn-1 position of sn-glycerol 3-phosphate to form 1-acyl-sn-glycerol 3-phosphate (lysophosphatidic acid or LPA). The next three steps are localized to the endoplasmic reticulum membrane. The enzyme 1-acyl-sn-glycerol-3-phosphate acyltransferase converts LPA into phosphatidic acid (1,2-diacyl-sn-glycerol 3-phosphate) by esterifying an acyl-group to the sn-2 position of the glycerol backbone. Next, magnesium-dependent phosphatidate phosphatase catalyzes the conversion of phosphatidic acid into diacylglycerol. Last, the enzyme diacylglycerol O-acyltransferase synthesizes triacylglycerol from diacylglycerol and a fatty acyl-CoA.

## Reactions and transport
1. NADH + Dihydroxyacetone phosphate + Hydrogen Ion => NAD + Glycerol 3-phosphate; enzyme: Glycerol-3-phosphate dehydrogenase [NAD(+)], cytoplasmic (GPD1)
2. Docosanoyl-CoA + Glycerol 3-phosphate => Coenzyme A + LPA(22:0/0:0); enzyme: Dihydroxyacetone phosphate acyltransferase (GNPAT)
3. Transport: LPA(22:0/0:0) [Mitochondrial Outer Membrane] => LPA(22:0/0:0) [Endoplasmic Reticulum Membrane]
4. Octanoyl-CoA + LPA(22:0/0:0) => Coenzyme A + PA(22:0/8:0); enzyme: 1-acyl-sn-glycerol-3-phosphate acyltransferase alpha (AGPAT1)
5. Water + PA(22:0/8:0) => DG(22:0/8:0/0:0) + Phosphate; enzyme: Lipin 1 (LPIN1)
6. Anteisotridecanoyl-CoA + DG(22:0/8:0/0:0) => Coenzyme A + TG(22:0/8:0/a-13:0); enzyme: Diacylglycerol O-acyltransferase 1 (DGAT1)

## Linked pathways
Glycolysis via Dihydroxyacetone phosphate

## Proteins
Glycerol-3-phosphate dehydrogenase [NAD(+)], cytoplasmic (GPD1, Q5EA88); Dihydroxyacetone phosphate acyltransferase (GNPAT, A4IF87); Lipin 1 (LPIN1, E1BPE8); Diacylglycerol O-acyltransferase 1 (DGAT1, Q8MK44); 1-acyl-sn-glycerol-3-phosphate acyltransferase alpha (AGPAT1, Q95JH2)

## Metabolites
Anteisotridecanoyl-CoA; Coenzyme A; DG(22:0/8:0/0:0); Dihydroxyacetone phosphate; Docosanoyl-CoA; Glycerol 3-phosphate; Hydrogen Ion; LPA(22:0/0:0); NAD; NADH; Octanoyl-CoA; PA(22:0/8:0); Phosphate; TG(22:0/8:0/a-13:0); Water

Pathway: De Novo Triacylglycerol Biosynthesis TG(22:0/8:0/a-13:0) (SMP0109896, PW110939)